Path2Models BMID000000140645: Butanoate metabolism
Organism: Bacillus pumilus (strain SAFR-032)
28 reactions and 49 genes.
The model assigns no subsystems; reactions are grouped by the KEGG pathway of their KEGG reaction, so a group may be only a fragment of its pathway. Arrows are two-way because the pipeline did not curate directions.

1. (S)-3-Hydroxybutanoyl-CoA hydro-lyase, EC 4.2.1.-, 4.2.1.116, 4.2.1.17, 4.2.1.55
   H2O + crotonoyl-CoA(4-) <=> (S)-3-hydroxybutanoyl-CoA(4-)  (intracellular)
   Genes: BPUM_RS12500
   KEGG R03026

2. (S)-3-Hydroxybutanoyl-CoA:NAD+ oxidoreductase, EC 1.1.1.157, 1.1.1.211, 1.1.1.35
   H(+) + NADH(2-) + acetoacetyl-CoA(4-) <=> (S)-3-hydroxybutanoyl-CoA(4-) + NAD(+)  (intracellular)
   Genes: BPUM_RS14700 or BPUM_RS03295 or BPUM_RS16715
   KEGG R01975

3. (S)-3-Hydroxybutanoyl-CoA:NADP+ oxidoreductase, EC 1.1.1.157, 1.1.1.35
   H(+) + acetoacetyl-CoA(4-) + NADPH <=> (S)-3-hydroxybutanoyl-CoA(4-) + NADP(+)  (intracellular)
   Genes: BPUM_RS03295 or BPUM_RS16715 or BPUM_RS14700
   KEGG R01976

4. Succinate-semialdehyde:NADP+ oxidoreductase, EC 1.2.1.16, 1.2.1.79
   2 H(+) + succinate(2-) + NADPH <=> 4-oxobutanoate + H2O + NADP(+)  (intracellular)
   Genes: BPUM_RS02020 or MetaCyc_GH6N_381_MONOMER
   KEGG R00714

5. R03545, EC 1.1.1.-
   H(+) + butanal + NADPH <=> butan-1-ol + NADP(+)  (intracellular)
   Genes: BPUM_RS14050 or MetaCyc_GH6N_220_MONOMER
   KEGG R03545

6. R03544, EC 1.1.1.-
   H(+) + NADH(2-) + butanal <=> butan-1-ol + NAD(+)  (intracellular)
   Genes: BPUM_RS14050
   KEGG R03544

7. Succinate-semialdehyde:NAD+ oxidoreductase, EC 1.2.1.16, 1.2.1.24
   2 H(+) + NADH(2-) + succinate(2-) <=> 4-oxobutanoate + H2O + NAD(+)  (intracellular)
   Genes: BPUM_RS02020
   KEGG R00713

8. (R)-Malate:NAD+ oxidoreductase (decarboxylating), EC 1.1.1.83
   (R)-malate(2-) + NAD(+) <=> NADH(2-) + CO(2) + pyruvate  (intracellular)
   Genes: BPUM_RS02185
   KEGG R00215

9. pyruvate:pyruvate acetaldehydetransferase (decarboxylating), EC 2.2.1.6, 4.1.3.18
   H(+) + 2 pyruvate <=> CO(2) + 2-acetyllactate  (intracellular)
   Genes: ilvN or ilvB or alsS or MetaCyc_GH6N_2528_MONOMER or MetaCyc_GH6N_2529_MONOMER or MetaCyc_GH6N_3353_MONOMER
   KEGG R00006, R00226

10. 2-Acetolactate carboxy-lyase, EC 4.1.1.5
   H(+) + 2-acetyllactate <=> CO(2) + (R)-acetoin  (intracellular)
   Genes: budA or MetaCyc_GH6N_3354_MONOMER
   KEGG R02947, R02948

11. (R)-Acetoin:NAD+ oxidoreductase, EC 1.1.1.303, 1.1.1.4, 1.1.1.5
   H(+) + NADH(2-) + butane-2,3-dione <=> (R)-acetoin + NAD(+)  (intracellular)
   Genes: MetaCyc_GH6N_2675_MONOMER or MetaCyc_GH6N_2676_MONOMER or MetaCyc_GH6N_2677_MONOMER
   KEGG R02855

12. 4-Hydroxybutanoate:NAD+ oxidoreductase, EC 1.1.1.61
   H(+) + NADH(2-) + 4-oxobutanoate <=> 4-hydroxybutyrate + NAD(+)  (intracellular)
   Genes: MetaCyc_GH6N_3058_MONOMER
   KEGG R01644

13. acetyl-CoA: 4-hydroxybutanoate CoA transferase, EC 2.8.3.-
   acetyl-CoA(4-) + 4-hydroxybutyrate <=> 4-hydroxybutyryl-CoA(4-) + acetate  (intracellular)
   KEGG R05336

14. 4-hydroxybutanoyl-CoA hydro-lyase, EC 4.2.1.120
   H2O + vinylacetyl-CoA(4-) <=> 4-hydroxybutyryl-CoA(4-)  (intracellular)
   KEGG R05337

15. Butanoyl-CoA:acetate CoA-transferase, EC 2.8.3.8
   acetyl-CoA(4-) + butyrate <=> butanoyl-CoA + acetate  (intracellular)
   Genes: BPUM_RS03205 or BPUM_RS03210 or MetaCyc_GH6N_651_MONOMER or MetaCyc_GH6N_652_MONOMER
   KEGG R01179

16. butanoyl-CoA:phosphate butanoyltransferase, EC 2.3.1.19
   CoA + butanoyl phosphate(2-) <=> butanoyl-CoA + phosphate  (intracellular)
   Genes: yqiS or MetaCyc_GH6N_2205_MONOMER
   KEGG R01174

17. Butanoate:CoA ligase (AMP-forming), EC 6.2.1.2, 6.2.1.30
   diphosphate(3-) + AMP + butanoyl-CoA <=> CoA + ATP + butyrate  (intracellular)
   Genes: BPUM_RS03205 or BPUM_RS03210
   KEGG R01176

18. ATP:butanoate 1-phosphotransferase, EC 2.7.2.7
   ATP + butyrate <=> butanoyl phosphate(2-) + ADP  (intracellular)
   Genes: buk or MetaCyc_GH6N_2203_MONOMER
   KEGG R01688

19. butanal:NADP+ oxidoreductase (CoA-acylating), EC 1.2.1.10, 1.2.1.57
   H(+) + butanoyl-CoA + NADPH <=> butanal + CoA + NADP(+)  (intracellular)
   KEGG R01173

20. pyruvate:ferredoxin 2-oxidoreductase (CoA-acetylating), EC 1.2.7.-, 1.2.7.1
   H(+) + CO(2) + reduced ferredoxin + acetyl-CoA(4-) <=> CoA + oxidized ferredoxin + pyruvate  (intracellular)
   Genes: BPUM_RS02435 or BPUM_RS02440 or BPUM_RS02445 or lpdA or BPUM_RS05985 or BPUM_RS05990 or BPUM_RS05995 or lpdA or pdhA or pdhB or BPUM_RS06845 or lpdA or lpdA
   KEGG R01196

21. 4-aminobutyrate transaminase (pyruvate dependent), EC 2.6.1.-, 2.6.1.96
   4-oxobutanoate + L-alanine zwitterion <=> 4-aminobutanoate + pyruvate  (intracellular)
   Genes: gabT
   KEGG R10178

22. 4-aminobutanoate:2-oxoglutarate aminotransferase, EC 2.6.1.19
   4-oxobutanoate + L-glutamate <=> 4-aminobutanoate + 2-oxoglutarate  (intracellular)
   Genes: gabT or MetaCyc_GH6N_379_MONOMER
   KEGG R01648

23. Acetyl-CoA:formate C-acetyltransferase, EC 1.97.1.4, 2.3.1.54
   CoA + pyruvate <=> acetyl-CoA(4-) + formate  (intracellular)
   Genes: BPUM_RS02435 or BPUM_RS02440 or BPUM_RS02445 or lpdA or BPUM_RS05985 or BPUM_RS05990 or BPUM_RS05995 or lpdA or pdhA or pdhB or BPUM_RS06845 or lpdA or lpdA
   KEGG R00212

24. Acetyl-CoA:acetyl-CoA C-acetyltransferase, EC 2.3.1.16, 2.3.1.9
   CoA + acetoacetyl-CoA(4-) <=> 2 acetyl-CoA(4-)  (intracellular)
   Genes: BPUM_RS11830 or BPUM_RS16720
   KEGG R00238

25. (S)-3-hydroxy-3-methylglutaryl-CoA acetoacetate-lyase (acetyl-CoA-forming), EC 4.1.3.4
   acetoacetate + acetyl-CoA(4-) <=> (3S)-3-hydroxy-3-methylglutaryl-CoA(5-)  (intracellular)
   Genes: BPUM_RS08955 or MetaCyc_GH6N_1837_MONOMER
   KEGG R01360

26. Succinate:ubiquinone oxidoreductase, EC 1.3.5.1
   succinate(2-) + Ubiquinone <=> Ubiquinol + fumarate(2-)  (intracellular)
   Genes: sdhB or sdhA or BPUM_RS12460
   KEGG R02164

27. (3R)-3-Hydroxybutanoyl-CoA hydro-lyase, EC 1.1.1.36, 4.2.1.55
   H2O + crotonoyl-CoA(4-) <=> (R)-3-hydroxybutanoyl-CoA(4-)  (intracellular)
   Genes: MetaCyc_GH6N_1836_MONOMER
   KEGG R03027

28. Vinylacetyl-CoA delta3-delta2-isomerase, EC 5.3.3.3
   crotonoyl-CoA(4-) <=> vinylacetyl-CoA(4-)  (intracellular)
   KEGG R03031